One subsystem of MAG1 (Sahak212/metabolic_models), a genome-scale metabolic model of an organism or community that the file does not name: 4 reactions and 1 gene.

1. Ethanol:NADP+ oxidoreductase, EC 1.1.1.2
   NADP + Ethanol <-> H+ + NADPH + Acetaldehyde  (cytosol)
   Genes: gnl_Prokka_MAG1_2_1454243_1453176
   KEGG R00746; MetaNetX MNXR95726

2. Glycerol:NADP+ oxidoreductase, EC 1.1.1.2
   NADP + Glycerol <-> H+ + NADPH + D-Glyceraldehyde  (cytosol)
   Genes: gnl_Prokka_MAG1_2_1454243_1453176
   KEGG R01041; MetaNetX MNXR95711

3. indole-3-ethanol:NADP+ oxidoreductase, EC 1.1.1.2
   NADP + Tryptophol <-> H+ + NADPH + Indoleacetaldehyde  (cytosol)
   Genes: gnl_Prokka_MAG1_2_1454243_1453176
   KEGG R02680; MetaNetX MNXR107662

4. 6-Hydroxyhexanoate:NADP+ oxidoreductase, EC 1.1.1.2
   NADP + 6-Hydroxyhexanoate <-> H+ + NADPH + 6-Oxohexanoate  (cytosol)
   Genes: gnl_Prokka_MAG1_2_1454243_1453176
   KEGG R05231; MetaNetX MNXR109407

Subsystem: ethylene glycol biosynthesis (engineered)